One subsystem of E. coli iJR904 (bioasp/meneco-pp), a genome-scale metabolic model of an organism or community that the file does not name: 6 reactions.
The model file names no subsystems; reactions are grouped by the subsystem or pathway that their identifiers have in BiGG, VMH, KEGG or MetaCyc, so a group may be only a fragment of its pathway.

- ala-L ⇌ ala-D in the cytosol. Alanine racemase (EC 5.1.1.1), no gene assigned.
- 2-Oxoglutarate + ala-L ⇌ Pyruvate + glu-L in the cytosol. L-alanine transaminase (EC 2.6.1.2), no gene assigned.
- 2-Oxoglutarate + asp-L ⇌ glu-L + Oxaloacetate in the cytosol. Aspartate transaminase (EC 2.6.1.1), no gene assigned.
- asn-L + H2O → asp-L + Ammonium in the periplasm. L-asparaginase (EC 3.5.1.1, 3.5.1.38, 3.5.5.4), no gene assigned.
- asp-L + ATP C10H12N5O13P3 + gln-L + H2O → H+ + glu-L + Diphosphate + asn-L + AMP C10H12N5O7P in the cytosol. Asparagine synthase (glutamine-hydrolysing) (EC 6.3.5.4), no gene assigned.
- asp-L + ATP C10H12N5O13P3 + Ammonium → H+ + Diphosphate + asn-L + AMP C10H12N5O7P in the cytosol. Asparagine synthetase (EC 6.3.1.1, 6.3.5.4), no gene assigned.

Subsystem: Alanine and Aspartate Metabolism